KBase model GCF_000376585.1: Fatty acid biosynthesis
Organism: Wolbachia endosymbiont of Drosophila simulans wNo
28 reactions and 7 genes.
The model file names no subsystems; reactions are grouped by the subsystem or pathway that their identifiers have in BiGG, VMH, KEGG or MetaCyc, so a group may be only a fragment of its pathway.

1. biotin-carboxyl-carrier-protein:carbon-dioxide ligase (ADP-forming) (rxn06672_c0), EC 6.3.4.14
   ATP + H2CO3 + Holo-[carboxylase] <=> ADP + Phosphate + H+ + Carboxybiotin-carboxyl-carrier protein  (cytosol)
   Genes: WNO_RS01655 and WNO_RS03620

2. Dodecanoyl-[acyl-carrier protein]:malonyl-CoA C-acyltransferase(decarboxylating, oxoacyl- and enoyl-reducing) (rxn05324_c0), EC 1.3.1.9, 2.3.1.86
   NADH + 2 H+ + (2E)-Dodecenoyl-[acp] => NAD + Dodecanoyl-ACP  (cytosol)
   Genes: WNO_RS00295

3. dodecanoyl-[acyl-carrier-protein]:malonyl-[acyl-carrier-protein] C-acyltransferase (decarboxylating) (rxn05345_c0), EC 2.3.1.179, 2.3.1.180, 2.3.1.41
   Dodecanoyl-ACP + Malonyl-acyl-carrierprotein- => CO2 + 3-oxotetradecanoyl-acp + ACP  (cytosol)
   Genes: WNO_RS02195 and WNO_RS03905

4. (3R)-3-Hydroxytetradecanoyl-[acyl-carrier-protein]:NADP+ oxidoreductase (rxn05342_c0), EC 1.1.1.100, 2.3.1.85, 2.3.1.86
   NADP + HMA <=> NADPH + 3-oxotetradecanoyl-acp  (cytosol)
   Genes: WNO_RS04445

5. [Acyl-carrier-protein] acetyltransferase (rxn05458_c0)
   CoA + H+ + hexadecanoyl-acp <=> Palmitoyl-CoA + ACP  (cytosol)
   Genes: WNO_RS01255

6. Malonyl-CoA:[acyl-carrier-protein] S-malonyltransferase (rxn05465_c0), EC 2.3.1.39, 2.3.1.85, 2.3.1.86
   H+ + Malonyl-CoA + ACP <=> CoA + Malonyl-acyl-carrierprotein-  (cytosol)
   Genes: WNO_RS01255

7. butyryl-[acyl-carrier protein]:malonyl-[acyl-carrier-protein] C-acyltransferase (decarboxylating) (rxn05346_c0), EC 2.3.1.179, 2.3.1.180, 2.3.1.41
   Butyryl-ACP + Malonyl-acyl-carrierprotein- => CO2 + 3-Oxohexanoyl-[acp] + ACP  (cytosol)
   Genes: WNO_RS02195 and WNO_RS03905

8. (3R)-3-Hydroxyhexanoyl-[acyl-carrier-protein]:NADP+ oxidoreductase (rxn05337_c0), EC 1.1.1.100, 2.3.1.85, 2.3.1.86
   NADP + D-3-Hydroxyhexanoyl-[acp] <=> NADPH + 3-Oxohexanoyl-[acp]  (cytosol)
   Genes: WNO_RS04445

9. acetyl-CoA:[acyl-carrier-protein] S-acetyltransferase (rxn05349_c0), EC 2.3.1.179, 2.3.1.180, 2.3.1.38
   Acetyl-CoA + ACP <=> CoA + Acetyl-ACP  (cytosol)
   Genes: WNO_RS03905 and WNO_RS02195

10. Acyl-[acyl-carrier-protein]:malonyl-[acyl-carrier-protein] C-acyltransferase (decarboxylating) (rxn05347_c0), EC 2.3.1.179, 2.3.1.180, 2.3.1.41
   Malonyl-acyl-carrierprotein- + Acetyl-ACP => CO2 + Acetoacetyl-ACP + ACP  (cytosol)
   Genes: WNO_RS02195 and WNO_RS03905

11. (3R)-3-Hydroxybutanoyl-[acyl-carrier protein]:NADP+ oxidoreductase (rxn05339_c0), EC 1.1.1.100, 2.3.1.85, 2.3.1.86
   NADP + (R)-3-Hydroxybutanoyl-[acyl-carrier protein] <=> NADPH + Acetoacetyl-ACP  (cytosol)
   Genes: WNO_RS04445

12. fatty-acyl-ACP synthase (n-C14:0ACP), mitochondrial (rxn09436_c0)
   H2O + 2 NADP + CO2 + Myristoyl-ACP + ACP => 2 NADPH + 2 H+ + Dodecanoyl-ACP + Malonyl-acyl-carrierprotein-  (cytosol)

13. hexanoyl-[acyl-carrier protein]:malonyl-[acyl-carrier-protein] C-acyltransferase (decarboxylating) (rxn05350_c0), EC 2.3.1.179, 2.3.1.180, 2.3.1.41
   H+ + Hexanoyl-ACP + Malonyl-acyl-carrierprotein- => CO2 + 3-oxooctanoyl-acp + ACP  (cytosol)
   Genes: WNO_RS03905 and WNO_RS02195

14. (3R)-3-Hydroxyoctanoyl-[acyl-carrier-protein]:NADP+ oxidoreductase (rxn05341_c0), EC 1.1.1.100, 2.3.1.85, 2.3.1.86
   NADP + (R)-3-Hydroxyoctanoyl-[acyl-carrier protein] <=> NADPH + H+ + 3-oxooctanoyl-acp  (cytosol)
   Genes: WNO_RS04445

15. Decanoyl-[acyl-carrier protein]:malonyl-[acyl-carrier-protein] C-acyltransferase (decarboxylating) (rxn05348_c0), EC 2.3.1.179, 2.3.1.180, 2.3.1.41
   Decanoyl-ACP + Malonyl-acyl-carrierprotein- => CO2 + 3-oxododecanoyl-acp + ACP  (cytosol)
   Genes: WNO_RS02195 and WNO_RS03905

16. (3R)-3-Hydroxydodecanoyl-[acyl-carrier-protein]:NADP+ oxidoreductase (rxn05340_c0), EC 1.1.1.100, 2.3.1.85, 2.3.1.86
   NADP + D-3-Hydroxydodecanoyl-[acp] <=> NADPH + 3-oxododecanoyl-acp  (cytosol)
   Genes: WNO_RS04445

17. Tetradecanoyl-[acyl-carrier protein]:malonyl-[acyl-carrier-protein] C-acyltransferase (decarboxylating) (rxn05344_c0), EC 2.3.1.179, 2.3.1.180, 2.3.1.41
   Myristoyl-ACP + Malonyl-acyl-carrierprotein- => CO2 + 3-oxohexadecanoyl-acp + ACP  (cytosol)
   Genes: WNO_RS02195 and WNO_RS03905

18. (3R)-3-Hydroxypalmitoyl-[acyl-carrier-protein]:NADP+ oxidoreductase (rxn05336_c0), EC 1.1.1.100, 2.3.1.85, 2.3.1.86
   NADP + R-3-hydroxypalmitoyl-acyl-carrierprotein- <=> NADPH + 3-oxohexadecanoyl-acp  (cytosol)
   Genes: WNO_RS04445

19. Octanoyl-[acyl-carrier protein]:malonyl-[acyl-carrier-protein] C-acyltransferase (decarboxylating) (rxn05343_c0), EC 2.3.1.179, 2.3.1.180, 2.3.1.41
   Octanoyl-ACP + Malonyl-acyl-carrierprotein- => CO2 + 3-oxodecanoyl-acp + ACP  (cytosol)
   Genes: WNO_RS03905 and WNO_RS02195

20. (3R)-3-Hydroxydecanoyl-[acyl-carrier-protein]:NADP+ oxidoreductase (rxn05338_c0), EC 1.1.1.100, 2.3.1.85, 2.3.1.86
   NADP + (R)-3-Hydroxydecanoyl-[acyl-carrier protein] <=> NADPH + H+ + 3-oxodecanoyl-acp  (cytosol)
   Genes: WNO_RS04445

21. Decanoyl-[acyl-carrier protein]:malonyl-CoA C-acyltransferase(decarboxylating, oxoacyl- and enoyl-reducing) (rxn05327_c0), EC 1.3.1.9, 2.3.1.86
   NADH + 2 H+ + (2E)-Decenoyl-[acp] => NAD + Decanoyl-ACP  (cytosol)
   Genes: WNO_RS00295

22. Butyryl-[acyl-carrier protein]:malonyl-CoA C-acyltransferase(decarboxylating, oxoacyl- and enoyl-reducing) (rxn05322_c0), EC 1.3.1.9, 2.3.1.86
   NADH + 2 H+ + But-2-enoyl-[acyl-carrier protein] => NAD + Butyryl-ACP  (cytosol)
   Genes: WNO_RS00295

23. rxn07579 (rxn07579_c0), EC 1.3.1.-, 1.3.1.9
   NADH + H+ + (2E)-Octadecenoyl-[acp] <=> NAD + Stearoyl-[acyl-carrier protein]  (cytosol)
   Genes: WNO_RS00295

24. Octanoyl-[acyl-carrier protein]:malonyl-CoA C-acyltransferase(decarboxylating, oxoacyl- and enoyl-reducing) (rxn05325_c0), EC 1.3.1.9, 2.3.1.86
   NADH + H+ + (2E)-Octenoyl-[acp] => NAD + Octanoyl-ACP  (cytosol)
   Genes: WNO_RS00295

25. Hexadecanoyl-[acyl-carrier protein]:malonyl-CoA C-acyltransferase(decarboxylating, oxoacyl- and enoyl-reducing) (rxn05328_c0), EC 1.3.1.9, 2.3.1.86
   NADH + H+ + (2E)-Hexadecenoyl-[acp] => NAD + hexadecanoyl-acp  (cytosol)
   Genes: WNO_RS00295

26. Tetradecanoyl-[acyl-carrier protein]:malonyl-CoA C-acyltransferase(decarboxylating, oxoacyl- and enoyl-reducing) (rxn05323_c0), EC 1.3.1.9, 2.3.1.86
   NADH + 2 H+ + (2E)-Tetradecenoyl-[acp] => NAD + Myristoyl-ACP  (cytosol)
   Genes: WNO_RS00295

27. Hexanoyl-[acyl-carrier protein]:malonyl-CoA C-acyltransferase(decarboxylating, oxoacyl- and enoyl-reducing) (rxn05326_c0), EC 1.3.1.9, 2.3.1.86
   NADH + H+ + (2E)-Hexenoyl-[acp] => NAD + Hexanoyl-ACP  (cytosol)
   Genes: WNO_RS00295

28. Myristicoyl-CoA desaturase (n-C14:0CoA -> n-C14:1CoA) (rxn09460_c0)
   2 H2O + NADP + Tetradecenoyl-CoA => NADPH + O2 + 2 H+ + Myristoyl-CoA  (cytosol)